sulfur assimilation in Arabidopsis thaliana
Subsystem of Result_Arabidopsis_CoreModel (ankueken/SCC), a genome-scale metabolic model of Arabidopsis thaliana. It holds 4 reactions and 11 genes.

- Adenosine triphosphate + Sulfate → Diphosphate, Pyrophosphate + Adenosine 5-phosphosulfate in the chloroplast. ATP sulfurylase (EC 2.7.7.4), encoded by 4*(APS1 or APS2 or APS3 or APS4).
- Adenosine 5-phosphosulfate + 2 Glutathione → H+, proton + Adenosine 5-phosphate + Sulfite + Glutathione disulfide in the chloroplast. APS reductase (EC 1.8.4.9), encoded by APR1 or APR2 or APR3.
- H+, proton + Nicotinamide adenine dinucleotide phosphate - reduced + Glutathione disulfide → Nicotinamide adenine dinucleotide phosphate + 2 Glutathione in the chloroplast. GSSG reductase (EC 1.8.1.7), encoded by 2*(GR).
- 7 H+, proton + 3 Reduced ferredoxin + Sulfite → 3 H2O, water + 3 Oxidized ferredoxin + Hydrogen sulfide in the chloroplast. SO3 reductase (EC 1.8.7.1), encoded by SIR.